EMBL GEMs Blautia hansenii DSM 20583, a genome-scale metabolic model of Blautia hansenii DSM 20583: subsystems with one or two reactions
The model file names no subsystems; reactions are grouped by the subsystem or pathway that their identifiers have in BiGG, VMH, KEGG or MetaCyc, so a group may be only a fragment of its pathway.

- N-Acetyl-D-glucosamine 6-phosphate <=> N-Acetyl-D-glucosamine 1-phosphate in the cytosol. Phosphoacetylglucosamine mutase (EC 5.4.2.3), no gene assigned.
Subsystem: Aminosugars metabolism

- ATP + CoA + Propionate (n-C3:0) => AMP + Propanoyl-CoA + Diphosphate in the cytosol. Acetyl-CoA synthase (propionate) (EC 6.2.1.17), no gene assigned.
- ATP + Bicarbonate + Propanoyl-CoA => ADP + H+ + (S)-Methylmalonyl-CoA + Phosphate in the cytosol. Propionyl-CoA carboxylase (EC 6.4.1.3), encoded by CGC63_RS06565.
Subsystem: Propanoate metabolism

- CoA + NAD+ + R Acetoin => Acetaldehyde + Acetyl-CoA + H+ + NADH in the cytosol. Acetoin dehydrogenase, no gene assigned.
Subsystem: Alternate Carbon, Butanediol Metabolism

- Acetyl phosphate + H2O => Acetate + H+ + Phosphate in the cytosol. Acylphosphatase (2) (EC 3.6.1.7), encoded by CGC63_RS14680.
Subsystem: Pyruvate Met

- DAMP + DATP <=> 2 DADP in the cytosol. Adenylate kinase (d form), encoded by CGC63_RS12690.
Subsystem: Nucleotides

- 5-amino-1-(5-phospho-D-ribosyl)imidazole + 2 H+ => 4-Amino-5-hydroxymethyl-2-methylpyrimidine + Glycolaldehyde + Phosphate in the cytosol. 4 amino 5 hydroxymethyl 2 methylpyrimidine synthetase, encoded by thiC.
Subsystem: Thiamine metabolism

- D-Glyceraldehyde + H+ + NADPH => Glycerol + NADP+ in the cytosol. Alcohol dehydrogenase  glycerol  NADP (EC 1.1.1.72), encoded by CGC63_RS11955.
- D-Glyceraldehyde + H2O + NAD+ => (R)-Glycerate + 2 H+ + NADH in the cytosol. D-Glyceraldehyde dehydrogenase (EC 1.2.1.3), encoded by CGC63_RS11055.
Subsystem: Glycerolipid metabolism

- H2O + NAD+ + Indole 3 acetaldehyde => 2 H+ + NADH + Indole 3 acetate in the cytosol. Aldehyde dehydrogenase (indole-3-acetaldehyde, NAD) (EC 1.2.1.3), encoded by CGC63_RS11055.
- 2-Oxoglutarate + L-Tryptophan <=> L-Glutamate + Indolepyruvate in the cytosol. Tryptophan transaminase (EC 2.6.1.27), encoded by nikB.
Subsystem: Tryptophan metabolism

- ATP [cytosol] + H2O [cytosol] + L-Arginine [extracellular space] => ADP [cytosol] + L-Arginine [cytosol] + H+ [cytosol] + Phosphate [cytosol]. L-arginine transport via ABC system (EC 3.6.3.21), encoded by CGC63_RS10490 and CGC63_RS10485 and CGC63_RS02165.
- ATP [cytosol] + H2O [cytosol] + L-Threonine [extracellular space] => ADP [cytosol] + H+ [cytosol] + Phosphate [cytosol] + L-Threonine [cytosol]. L-threonine transport via ABC system, no gene assigned.
Subsystem: ATP-driven transport

- ATP + CoA + 4 H+ + Benzoate => AMP + Diphosphate + Benzoyl-CoA in the cytosol. Benzoate CoA ligase (EC 6.2.1.25), no gene assigned.
- CoA + 4 H+ + O-Succinylbenzoyl-CoA <=> Succinyl-CoA + Benzoyl-CoA in the cytosol. Benzoylsuccinyl-CoA thiolase, no gene assigned.
Subsystem: Aromatic Compound degradation

- NAD+ + R R 2 3 Butanediol <=> H+ + NADH + R Acetoin in the cytosol. R R  butanediol dehydrogenase (EC 1.1.1.4), encoded by CGC63_RS10880.
- CO2 + H2O <=> H+ + Bicarbonate in the cytosol. HCO3 equilibration reaction (EC 4.2.1.1), spontaneous (no gene).
Subsystem: Butanoate metabolism

- ATP [cytosol] + H2O [cytosol] + Calcium [extracellular space] => ADP [cytosol] + Calcium [cytosol] + H+ [cytosol] + Phosphate [cytosol]. Calcium transport via ABC system (EC 3.6.3.8), encoded by CGC63_RS14585.
- H+ + NADPH + Oxidized thioredoxin => NADP+ + Reduced thioredoxin in the cytosol. Thioredoxin reductase (NADPH) (EC 1.8.1.9), encoded by CGC63_RS06145 or CGC63_RS02885 or trxB or (CGC63_RS06145 and trxA).
Subsystem: Oxidative Phosphorylation

- ATP + CO2 + Ammonium <=> ADP + Carbamoyl phosphate + 2 H+ in the cytosol. Carbamate kinase (EC 2.7.2.2), encoded by arcC.
- 2 H+ + 2 Nitric oxide + 2 Rubredoxin reduced => H2O + Nitrous oxide + 2 Rubredoxin oxidized in the cytosol. Nitric oxide reductase (rubredoxin), encoded by (CGC63_RS00235 and CGC63_RS04275) or (CGC63_RS04275 and rd).
Subsystem: Nitrogen metabolism

- Phosphate + Cellobiose <=> D-Glucose 1-phosphate + D-Glucose in the cytosol. Cellobiose phosphorylase (EC 2.4.1.20), encoded by WP_081445592.1.
Subsystem: Cellulose Metabolism

- H2O + Choline sulfate => Choline + H+ + Sulfate in the cytosol. CHOLINE-SULFATASE-RXN (EC 3.1.6.6), encoded by CGC63_RS02935.
Subsystem: Alternate Carbon and Nitrogen source, Amines and Polyamines Metabolism

- CO2 + CoA + H+ + Ferredoxin (reduced form 4:2) + Methylcorrinoid iron sulfur protein => Acetyl-CoA + H2O + Ferredoxin (oxidized form 4:2) + Corrinoid Iron sulfur protein in the cytosol. CODH/Acetyl-CoA synthase (Wood-Ljundahl), no gene assigned.
- 5-Methyltetrahydrofolate + Corrinoid Iron sulfur protein <=> 5,6,7,8-Tetrahydrofolate + Methylcorrinoid iron sulfur protein in the cytosol. Methyltetrahydrofolate:corrinoid/iron-sulfur protein methyltransferase (MeTr), encoded by acsE.
Subsystem: Wood Ljungadhl Pathway

- Dihydroneopterin => Glycolaldehyde + 2 Amino 4 hydroxy 6 hydroxymethyl 7 8 dihydropteridine in the cytosol. Dihydroneopterin aldolase, encoded by folK.
- 4-Aminobenzoate + 2 Amino 4 hydroxy 6 hydroxymethyl 7 8 dihydropteridine => Dihydropteroate + H2O in the cytosol. Dihydropteroate synthase, encoded by WP_004222046.1.
Subsystem: Folate biosynthesis

- GTP + 3 H2O => Formate + 2 H+ + Diphosphate + 2 5 Diamino 6 hydroxy 4 5 phosphoribosylamino pyrimidine in the cytosol. GTP cyclohydrolase II, encoded by CGC63_RS10065.
- H+ + H2O + 2 5 Diamino 6 hydroxy 4 5 phosphoribosylamino pyrimidine => 5-Amino-6-(5'-phosphoribosylamino)uracil + Ammonium in the cytosol. Diaminohydroxyphosphoribosylaminopyrimidine deaminase, no gene assigned.
Subsystem: Riboflavin metabolism

- Farnesyl diphosphate + 7 Isopentenyl diphosphate => 7 Diphosphate + All trans Decaprenyl diphosphate in the cytosol. Decaprenyl synthase (EC 2.5.1.91), encoded by CGC63_RS08630.
- Isopentenyl diphosphate + All trans Decaprenyl diphosphate => Diphosphate + Undecaprenyl diphosphate in the cytosol. Undecaprenyl-diphosphate synthase, encoded by CGC63_RS08630.
Subsystem: Polyprenyl Metabolism

- ATP + 9 CoA + 7 FAD + 8 H2O + 8 NAD+ + Octadecenoate (n-C18:1) => 9 Acetyl-CoA + AMP + 7 FADH2 + 8 H+ + 8 NADH + Diphosphate in the cytosol. FAO10, no gene assigned.
- 3 H+ + Malonyl-CoA + 2 NADPH + Octadecanoate (n-C18:0) => CO2 + CoA + H2O + 2 NADP+ + Arachidic acid in the cytosol. FAS200, no gene assigned.
Subsystem: Fatty Acid Metabolism

- 3 H+ + Malonyl-[acyl-carrier protein] + 2 NADPH + Octadecanoyl-ACP (n-C18:0ACP) => Acyl carrier protein + CO2 + H2O + 2 NADP+ + Eicosanoyl-ACP (n-C20:0) in the cytosol. Fatty acid biosynthesis (n-C20:0), no gene assigned.
Subsystem: Fatty acid synthesis

- Reduced FMN + O2 + Taurine => Aminoacetaldehyde + FMN + H+ + H2O + Sulfite in the cytosol. FMNH2 dependent monooxygenase, no gene assigned.
- H2O + 3'-Phosphoadenylyl sulfate => 2 H+ + Adenosine 3',5'-bisphosphate + Sulfate in the cytosol. PAPSSH (EC 3.6.2.2), no gene assigned.
Subsystem: Sulfur metabolism

- Alpha-D-Galactose 1-phosphate + H+ + UTP <=> Diphosphate + UDPgalactose in the cytosol. Galactose 1 phosphate uridylyltransferase (EC 2.7.7.64), encoded by galT.
- H2O + Raffinose => D-Galactose + Sucrose in the cytosol. Raffinose galactohydrolase (EC 3.2.1.22), encoded by CGC63_RS02520.
Subsystem: Galactose metabolism

- 3 H2O + Beta-1,3/1,4-glucan (Barley, n=4, Glc beta1->3,4 Glc) => 4 D-Glucose in the cytosol. Glucan hydrolysis by beta-1,4- and beta-1,3 glucosidase, encoded by CGC63_RS14955 or CGC63_RS15585.
- 5 H2O + Beta-1,3/1,4-glucan (Barley, n=6, Glc beta1->3,4 Glc) => 6 D-Glucose in the cytosol. Glucan hydrolysis by beta-1,4- and beta-1,3 glucosidase, encoded by CGC63_RS14955 or CGC63_RS15585.
Subsystem: Glucan Metabolism

- ATP + (R)-Glycerate => 3-Phospho-D-glycerate + ADP + H+ in the cytosol. Glycerate kinase (EC 2.7.1.31), encoded by WP_003023020.1.
Subsystem: Glyoxylate Metabolism

- (R)-S-Lactoylglutathione <=> Reduced glutathione + Methylglyoxal in the cytosol. Glyoxalase I; Ni-dependent (EC 4.4.1.5), encoded by CGC63_RS05875.
Subsystem: Calvin cycle/Pentose phosphate pathway

- Guanosine + H2O => Guanine + D-Ribose in the cytosol. Gnnuc (EC 3.2.2.8), encoded by CGC63_RS02060.
Subsystem: Purine metabolism

- 2 H+ + NADH + Hydroxylamine => H2O + NAD+ + Ammonium in the cytosol. Hydroxylamine reductase (EC 1.7.99.1), encoded by hcp.
Subsystem: Nitrite metabolism

- Myo-Inositol + NAD+ => H+ + NADH + 2-Inosose in the cytosol. Inositol 2-dehydrogenase (EC 1.1.1.18), encoded by CGC63_RS00195.
- ATP + Phosphate + Pyruvate => AMP + H+ + Phosphoenolpyruvate + Diphosphate in the cytosol. Pyruvate,phosphate dikinase. (EC 2.7.9.1), encoded by ppdK.
Subsystem: Central Metabolism

- L-alanine-L-glutamate + H2O => L-Alanine + L-Glutamate in the cytosol. L-alanyl-gamma-L-glutamate peptidase (EC 3.4.13.18), encoded by CGC63_RS06765.
Subsystem: Murein Recycling

- H2O + Laminaribiose => 2 D-Glucose in the cytosol. Laminaribiase, encoded by CGC63_RS14955 or CGC63_RS15585.
Subsystem: Laminarine Metabolism

- H+ + NADPH + 0.5 O2 => H2O + NADP+ in the cytosol. Mehler reaction (EC 1.6.3.2), encoded by CGC63_RS03205.
Subsystem: Photosynthesis

- D-Glucose 6-phosphate => 1D-myo-Inositol 1-phosphate in the cytosol. Myo Inositol 1 phosphate synthase (EC 5.5.1.4), no gene assigned.
Subsystem: Inositol phosphate metabolism

- H+ + Nicotinate + 5-Phospho-alpha-D-ribose 1-diphosphate => Nicotinate D-ribonucleotide + Diphosphate in the cytosol. NAPRTase (EC 2.4.2.11), encoded by CGC63_RS00255.
Subsystem: Nicotinate and nicotinamide metabolism

- ATP + H2O => ADP + H+ + Phosphate in the cytosol. Nucleoside-triphosphatase (ATP) (EC 3.6.4.9), encoded by rsgA or dnaK or ftsH.
- ATP + H2O => ADP + H+ + Phosphate in the cytosol. ATP maintenance requirement (EC 3.6.1.15, 3.6.1.3, 3.6.1.5), spontaneous (no gene).
Subsystem: Biomass and maintenance functions

- 5 H+ + Nitrite + 2 Ferredoxin (reduced form 4:2) => H2O + 2 Ferredoxin (oxidized form 4:2) + Hydroxylamine in the cytosol. Nitrite Reductase (hydroxylamine forming), no gene assigned.
Subsystem: Nitrate Reduction Pathway

- ATP + Bicarbonate + Pyruvate => ADP + H+ + Oxaloacetate + Phosphate in the cytosol. Pyruvate carboxylase (EC 6.4.1.1), encoded by CGC63_RS06575.
Subsystem: TCA cycle

- Protoheme [periplasm] => Protoheme [extracellular space]. Protoheme transport irreversible out via diffusion (periplasm to extracellular), no gene assigned.
Subsystem: Transport, Outer Membrane

- ATP + Diphosphate => ADP + Inorganic triphosphate in the cytosol. Polyphosphate kinase, encoded by ppk1.
- ATP + Phosphate => ADP + Diphosphate in the cytosol. Polyphosphate kinase, encoded by ppk1.
Subsystem: Respiration

- ATP + 2-(Formamido)-N1-(5-phospho-D-ribosyl)acetamidine => ADP + 5-amino-1-(5-phospho-D-ribosyl)imidazole + H+ + Phosphate in the cytosol. Phosphoribosylaminoimidazole synthetase (EC 6.3.3.1), encoded by purM.
Subsystem: Nucleotides and nucleic acids

- H2O + Raffinose => D-Fructose + Melibiose in the cytosol. Raffinose hydrolyzing enzyme (EC 3.2.1.26), encoded by CGC63_RS07880 or CGC63_RS15010 or CGC63_RS02560.
Subsystem: Raffinose Metabolism

- H2O + Raffinose => D-Fructose + Melibiose in the periplasm. Raffinose hydrolase (EC 3.2.1.26), encoded by CGC63_RS07880 or CGC63_RS02560.
Subsystem: Alternate Carbon source

- H+ [extracellular space] + Ribitol [extracellular space] => H+ [cytosol] + Ribitol [cytosol]. Ribitol transport in via proton symporter, no gene assigned.
- NAD+ + Ribitol <=> H+ + NADH + D-Ribulose in the cytosol. Ribitol dehydrogenase (EC 1.1.1.56), no gene assigned.
Subsystem: Pentose and glucuronate interconversions

- H+ [extracellular space] + D-Sorbitol [extracellular space] => H+ [cytosol] + D-Sorbitol [cytosol]. D sorbitol transport in via proton symport, encoded by CGC63_RS12580.
Subsystem: Secondary transporters

- D-Fructose 6-phosphate + UDPglucose => H+ + Sucrose 6-phosphate + UDP in the cytosol. Sucrose phosphate synthase (EC 2.4.1.14), no gene assigned.
Subsystem: Glycogen and sucrose metabolism

- Pyruvate + L-Serine <=> L-Alanine + Hydroxypyruvate in the cytosol. Serine-pyruvate aminotransferase (EC 2.6.1.51), no gene assigned.
Subsystem: Alanine, aspartate and glutamate metabolism

- ATP [cytosol] + H2O [cytosol] + Succinate [extracellular space] => ADP [cytosol] + H+ [cytosol] + Phosphate [cytosol] + Succinate [cytosol]. Succinate transport via ABC system, encoded by CGC63_RS10865.
Subsystem: SUCC transport

- Hydrogen peroxide + Reduced thioredoxin => 2 H2O + Oxidized thioredoxin in the cytosol. Hydrogen peroxide reductase (thioredoxin) (EC 1.11.1.16), encoded by trxA and bcp.
Subsystem: Cofactor and Prosthetic Group Metabolism

- DUMP + Reduced FMN + 5,10-Methylenetetrahydrofolate => DTMP + FMN + 5,6,7,8-Tetrahydrofolate in the cytosol. TMDSf (EC 2.1.1.45), no gene assigned.
Subsystem: Nucleotide interconversion